A KEGG organism pathway
Organism: Cronobacter malonaticus CMCC45402 (Prokaryotes > Bacteria > Enterobacteria > Cronobacter)
Projected from a reference pathway through KEGG orthologs, so not all of it need apply to this organism.

Reaction sequence 1
(1) Acetyl-CoA + Oxaloacetate <=> Citrate. Citrate + CoA <=> Acetyl-CoA + H2O + Oxaloacetate (R00351, EC 2.3.3.1). Catalysed by citrate synthase: P262_03947.
(2) Citrate <=> Isocitrate. Citrate <=> cis-Aconitate + H2O (R01325, EC 4.2.1.3). Catalysed by aconitate hydratase: P262_02577; aconitate hydratase 2 / 2-methylisocitrate dehydratase: P262_04737. Then: Isocitrate <=> cis-Aconitate + H2O (R01900, EC 4.2.1.3). Catalysed by aconitate hydratase: P262_02577; aconitate hydratase 2 / 2-methylisocitrate dehydratase: P262_04737. Alternatively: Citrate <=> Isocitrate (R01324, EC 4.2.1.3). Catalysed by aconitate hydratase: P262_02577; aconitate hydratase 2 / 2-methylisocitrate dehydratase: P262_04737.
(3) Isocitrate => 2-Oxoglutarate. Isocitrate + NADP+ <=> Oxalosuccinate + NADPH + H+ (R01899, EC 1.1.1.42). Catalysed by isocitrate dehydrogenase: P262_03406. Then: Oxalosuccinate <=> 2-Oxoglutarate + CO2 (R00268, EC 1.1.1.42). Catalysed by isocitrate dehydrogenase: P262_03406. Alternatively: Isocitrate + NADP+ <=> 2-Oxoglutarate + CO2 + NADPH + H+ (R00267, EC 1.1.1.42). Catalysed by isocitrate dehydrogenase: P262_03406.
(4) 2-Oxoglutarate + Enzyme N6-(lipoyl)lysine => [Dihydrolipoyllysine-residue succinyltransferase] S-succinyldihydrolipoyllysine. 2-Oxoglutarate + Thiamin diphosphate <=> 3-Carboxy-1-hydroxypropyl-ThPP + CO2 (R00621, EC 1.2.4.2). Catalysed by 2-oxoglutarate dehydrogenase E1 component: P262_03941. Then: 3-Carboxy-1-hydroxypropyl-ThPP + Enzyme N6-(lipoyl)lysine <=> [Dihydrolipoyllysine-residue succinyltransferase] S-succinyldihydrolipoyllysine + Thiamin diphosphate (R03316, EC 1.2.4.2). Catalysed by 2-oxoglutarate dehydrogenase E1 component: P262_03941. Alternatively: 2-Oxoglutarate + Enzyme N6-(lipoyl)lysine <=> [Dihydrolipoyllysine-residue succinyltransferase] S-succinyldihydrolipoyllysine + CO2 (R01700, EC 1.2.4.2). Catalysed by 2-oxoglutarate dehydrogenase E1 component: P262_03941.
(5) [Dihydrolipoyllysine-residue succinyltransferase] S-succinyldihydrolipoyllysine <=> Succinyl-CoA + Enzyme N6-(dihydrolipoyl)lysine. Succinyl-CoA + Enzyme N6-(dihydrolipoyl)lysine <=> CoA + [Dihydrolipoyllysine-residue succinyltransferase] S-succinyldihydrolipoyllysine (R02570, EC 2.3.1.61). Catalysed by 2-oxoglutarate dehydrogenase E2 component (dihydrolipoamide succinyltransferase): P262_03939.
(6) Enzyme N6-(dihydrolipoyl)lysine <=> Enzyme N6-(lipoyl)lysine. Enzyme N6-(dihydrolipoyl)lysine + NAD+ <=> Enzyme N6-(lipoyl)lysine + NADH + H+ (R07618, EC 1.8.1.4). Catalysed by dihydrolipoyl dehydrogenase: P262_04744.
(7) Succinyl-CoA <=> Succinate. ATP + Succinate + CoA <=> ADP + Orthophosphate + Succinyl-CoA (R00405, EC 6.2.1.5). Catalysed by succinyl-CoA synthetase alpha subunit: P262_03936; succinyl-CoA synthetase beta subunit: P262_03938.
(8) Succinate <=> Fumarate. Quinone + Succinate <=> Hydroquinone + Fumarate (R02164, EC 1.3.5.1). Catalysed by succinate dehydrogenase flavoprotein subunit: P262_03943; succinate dehydrogenase iron-sulfur subunit: P262_03942; succinate dehydrogenase cytochrome b subunit: P262_03946; succinate dehydrogenase membrane anchor subunit: P262_03945; succinate dehydrogenase flavoprotein subunit: P262_00681; succinate dehydrogenase iron-sulfur subunit: P262_00680; succinate dehydrogenase subunit C: P262_00679; succinate dehydrogenase subunit D: P262_00678.
(9) Fumarate <=> (S)-Malate. (S)-Malate <=> Fumarate + H2O (R01082, EC 4.2.1.2). Catalysed by fumarate hydratase, class I: P262_03096; fumarate hydratase, class II: P262_03093.
(10) (S)-Malate => Oxaloacetate. (S)-Malate + NAD+ <=> Oxaloacetate + NADH + H+ (R00342, EC 1.1.1.37). Catalysed by malate dehydrogenase: P262_05318. Alternatively: (S)-Malate + Quinone <=> Oxaloacetate + Hydroquinone (R00361, EC 1.1.5.4). Catalysed by malate dehydrogenase (quinone): P262_00217.

Reaction sequence 2
(1) Pyruvate + Thiamin diphosphate => 2-(alpha-Hydroxyethyl)thiamine diphosphate. Pyruvate + Thiamin diphosphate <=> 2-(alpha-Hydroxyethyl)thiamine diphosphate + CO2 (R00014, EC 1.2.4.1). Catalysed by pyruvate dehydrogenase E1 component: P262_04750.
(2) 2-(alpha-Hydroxyethyl)thiamine diphosphate + Enzyme N6-(lipoyl)lysine <=> [Dihydrolipoyllysine-residue acetyltransferase] S-acetyldihydrolipoyllysine + Thiamin diphosphate (R03270, EC 1.2.4.1). Catalysed by pyruvate dehydrogenase E1 component: P262_04750.
(3) [Dihydrolipoyllysine-residue acetyltransferase] S-acetyldihydrolipoyllysine <=> Acetyl-CoA + Enzyme N6-(dihydrolipoyl)lysine. Acetyl-CoA + Enzyme N6-(dihydrolipoyl)lysine <=> CoA + [Dihydrolipoyllysine-residue acetyltransferase] S-acetyldihydrolipoyllysine (R02569, EC 2.3.1.12). Catalysed by pyruvate dehydrogenase E2 component (dihydrolipoyllysine-residue acetyltransferase): P262_04747.
Alternative to steps 1-3: Pyruvate => Acetyl-CoA. Pyruvate + CoA + NAD+ <=> Acetyl-CoA + CO2 + NADH + H+ (R00209, EC 1.2.1.104). Catalysed by pyruvate dehydrogenase E1 component: P262_04750; dihydrolipoyl dehydrogenase: P262_04744; pyruvate dehydrogenase E2 component (dihydrolipoyllysine-residue acetyltransferase): P262_04747. Alternatively: 2 Reduced ferredoxin + Acetyl-CoA + CO2 + 2 H+ <=> 2 Oxidized ferredoxin + Pyruvate + CoA (R01196, EC 1.2.7.1). Catalysed by pyruvate-ferredoxin/flavodoxin oxidoreductase: P262_02674. Alternatively: Pyruvate + CoA + Oxidized flavodoxin <=> Acetyl-CoA + CO2 + Reduced flavodoxin (R10866, EC 1.2.8.1). Catalysed by pyruvate-ferredoxin/flavodoxin oxidoreductase: P262_02674.
(4) Enzyme N6-(dihydrolipoyl)lysine <=> Enzyme N6-(lipoyl)lysine. Reaction R07618 (P262_04744), as in step 6 of reaction sequence 1.

Further reactions
Oxaloacetate => Phosphoenolpyruvate. ATP + Oxaloacetate <=> ADP + Phosphoenolpyruvate + CO2 (R00341, EC 4.1.1.49). Catalysed by phosphoenolpyruvate carboxykinase (ATP): P262_00402.

Compounds on the reference map, across all species
Pyruvate; Acetyl-CoA; 2-Oxoglutarate; Oxaloacetate; Succinate; Thiamin diphosphate; Phosphoenolpyruvate; Succinyl-CoA; Fumarate; (S)-Malate; Citrate; Isocitrate; cis-Aconitate; 2-(alpha-Hydroxyethyl)thiamine diphosphate; Oxalosuccinate; 3-Carboxy-1-hydroxypropyl-ThPP; Enzyme N6-(lipoyl)lysine; Enzyme N6-(dihydrolipoyl)lysine; [Dihydrolipoyllysine-residue succinyltransferase] S-succinyldihydrolipoyllysine; [Dihydrolipoyllysine-residue acetyltransferase] S-acetyldihydrolipoyllysine

This pathway is Citrate cycle (TCA cycle) - Cronobacter malonaticus CMCC45402.
KEGG pathway csi00020
Class: Metabolism > Carbohydrate metabolism

The citrate cycle (TCA cycle, Krebs cycle) is an important aerobic pathway for the final steps of the oxidation of carbohydrates and fatty acids. The cycle starts with acetyl-CoA, the activated form of acetate, derived from glycolysis and pyruvate oxidation for carbohydrates and from beta oxidation of fatty acids. The two-carbon acetyl group in acetyl-CoA is transferred to the four-carbon compound of oxaloacetate to form the six-carbon compound of citrate. In a series of reactions two carbons in citrate are oxidized to CO2 and the reaction pathway supplies NADH for use in the oxidative phosphorylation and other metabolic processes. The pathway also supplies important precursor metabolites including 2-oxoglutarate. At the end of the cycle the remaining four-carbon part is transformed back to oxaloacetate. According to the genome sequence data, many organisms seem to lack genes for the full cycle, but contain genes for specific segments.

Modules complete in this genome
Citrate cycle, first carbon oxidation, oxaloacetate => 2-oxoglutarate (M00010)
Citrate cycle, second carbon oxidation, 2-oxoglutarate => oxaloacetate (M00011)
Gluconeogenesis, oxaloacetate => fructose-6P (M00003)
Citrate cycle (TCA cycle, Krebs cycle) (M00009)
Pyruvate oxidation, pyruvate => acetyl-CoA (M00307)

Related pathways
Glycolysis / Gluconeogenesis; Ascorbate and aldarate metabolism; Fatty acid biosynthesis; Fatty acid degradation; Oxidative phosphorylation; Arginine biosynthesis; Alanine, aspartate and glutamate metabolism; Valine, leucine and isoleucine degradation; Tyrosine metabolism; D-Amino acid metabolism; Glyoxylate and dicarboxylate metabolism
